Polaromonas sp. JS666 (ModelSEED/ProjectNotebooks): One carbon pool by folate
Organism: Polaromonas sp. JS666
7 reactions and 5 genes.
The model file names no subsystems; reactions are grouped by the subsystem or pathway that their identifiers have in BiGG, VMH, KEGG or MetaCyc, so a group may be only a fragment of its pathway.

1. 5-methyltetrahydrofolate:NADP+ oxidoreductase, EC 1.5.1.20
   NADP + 5-Methyltetrahydrofolate ⇌ H+ + 5-10-Methylenetetrahydrofolate + NADPH  (cytosol)
   Genes: peg_4198

2. 5,10-methylenetetrahydrofolate:NADP+ oxidoreductase, EC 1.5.1.5
   5-10-Methylenetetrahydrofolate + NADP ⇌ 5-10-Methenyltetrahydrofolate + NADPH  (cytosol)
   Genes: peg_394

3. 5,10-Methenyltetrahydrofolate 5-hydrolase(decyclizing), EC 3.5.4.9
   5-10-Methenyltetrahydrofolate + H2O ⇌ H+ + 10-Formyltetrahydrofolate  (cytosol)
   Genes: peg_394

4. 5-methyltetrahydrofolate:NAD+ oxidoreductase, EC 1.5.1.20
   NAD + 5-Methyltetrahydrofolate ⇌ H+ + 5-10-Methylenetetrahydrofolate + NADH  (cytosol)
   Genes: peg_4198

5. 5-Formyltetrahydrofolate cyclo-ligase (ADP-forming), EC 6.3.3.2
   ATP + 5-Formyltetrahydrofolate → 5-10-Methenyltetrahydrofolate + Phosphate + ADP  (cytosol)
   Genes: peg_496

6. 5,6,7,8-Tetrahydrofolate:NADP+ oxidoreductase, EC 1.5.1.3
   NADP + Tetrahydrofolate ⇌ H+ + NADPH + Dihydrofolate  (cytosol)
   Genes: peg_2782 or peg_4153

7. Dihydrofolate:NADP+ oxidoreductase, EC 1.5.1.3
   NADP + Dihydrofolate ⇌ H+ + Folate + NADPH  (cytosol)
   Genes: peg_2782 or peg_4153